One subsystem of The modle of strain K12 (y1zh2/the-GEM-of-Kosakonia), a genome-scale metabolic model of an organism or community that the file does not name: 4 reactions.
The model file names no subsystems; reactions are grouped by the subsystem or pathway that their identifiers have in BiGG, VMH, KEGG or MetaCyc, so a group may be only a fragment of its pathway.

- (R)-3-Hydroxyoctanoyl-[acyl-carrier protein] + Coenzyme A <-> Acyl carrier protein + (R)-Hydroxyoctanoyl-CoA in the cytosol. 3 Hydroxyacyl ACPCoA Transacylase, no gene assigned.
- (R)-Hydroxyoctanoyl-CoA <-> H2O + Trans-Oct-2-enoyl-CoA in the cytosol. 3 hydroxyacyl Coa dehydratase   3R  3 hydroxyoctanoyl CoA, no gene assigned.
- 3 Hydroxy 4Z decenic acid + ATP + Coenzyme A -> 3 Hydroxy 4Z decenoyl CoA + AMP + Diphosphate in the cytosol. R 3 Hydroxyacid Acyl CoA Synthetase  C101, no gene assigned.
- 3 Hydroxy 4Z decenoyl CoA <-> 2 trans 4 cis decadienoyl CoA + H2O in the cytosol. 3 hydroxyacyl Coa dehydratase   R  3 hydroxy  4Z  decenyl CoA, no gene assigned.

Subsystem: PHAs Metabolism